pyrimidine ribonucleosides salvage I in Turicibacter sanguinis
Subsystem of Generated by homology with MetaCyc database (JunGeng/Microbiota-D3), a genome-scale metabolic model of Turicibacter sanguinis. It holds 3 reactions and 2 genes.

- ATP + cytidine => ADP + CMP + H+ in the system. cytidine kinase (EC 2.7.1.213), encoded by WP_055243222.1. Rhea 24675; KEGG R00513.
- cytidine + H+ + H2O => ammonium + uridine in the system. cytidine deaminase (EC 3.5.4.5), encoded by WP_055276331.1. Rhea 16069; KEGG R01878.
- ATP + uridine => ADP + H+ + UMP in the system. uridine kinase (EC 2.7.1.48), encoded by WP_055243222.1. Rhea 16826; KEGG R00964.